One subsystem of Path2Models BMID000000141048, a genome-scale metabolic model of Yersinia pestis (strain Z176003): 1 reaction and 1 gene.
The model assigns no subsystems; reactions are grouped by the KEGG pathway of their KEGG reaction, so a group may be only a fragment of its pathway. Arrows are two-way because the pipeline did not curate directions.

1. L-Tryptophan decarboxy-lyase, EC 4.1.1.28
   H(+) + L-tryptophan zwitterion ⇌ CO(2) + tryptaminium  (intracellular)
   Genes: YPZ3_1100

Subsystem: Indole alkaloid biosynthesis